L-glutamate degradation XI (reductive Stickland reaction) in an organism or community that the file does not name
Subsystem of 378_genome (pavan-kumar-s/community_modelling), a genome-scale metabolic model of an organism or community that the file does not name. It holds 7 reactions and 5 genes.

reaction | equation | compartment | EC | gene rule | PMID
rxn00182_c0: L-Glutamate:NAD+ oxidoreductase (deaminating) | H2O + NAD + L-Glutamate <-> H+ + NADH + 2-Oxoglutarate + NH3 | cytosol | 1.4.1.2 | NODE_3_205740_207068 or NODE_3_197782_199110 | -
rxn90001_c0: Butyryl-CoA dehydrogenase (Etf complex) | 2 NADH + Crotonyl-CoA + 2 Oxidizedferredoxin -> 2 NAD + Butyryl-CoA + 2 Reducedferredoxin | cytosol | 1.3.1.109 | NODE_1_1596134_1597135 | -
rxn00875_c0: Butanoyl-CoA:acetate CoA-transferase | Acetate + Butyryl-CoA <-> Acetyl-CoA + Butyrate | cytosol | 2.8.3.1, 2.8.3.8 | NODE_1_289752_290591 or NODE_3_857633_858475 | -
rxn00990_c0: Acetoacetyl-CoA:acetate CoA-transferase | Acetate + Acetoacetyl-CoA <-> Acetyl-CoA + Acetoacetate | cytosol | 2.8.3.1, 2.8.3.8 | NODE_1_289752_290591 or NODE_3_857633_858475 | -
rxn07623_c0: 3-hydroxy-5-oxohexanoyl-CoA:acetate CoA-transferase | H+ + Acetyl-CoA + 3-Hydroxy-5-oxohexanoate <-> Acetate + 3-Hydroxy-5-oxohexanoyl-CoA | cytosol | 2.8.3.1, 2.8.3.8 | NODE_1_289752_290591 or NODE_3_857633_858475 | -
rxn05833_c0: Acyl-CoA:acetate CoA-transferase | Acetate + Acyl-CoA -> H+ + Acetyl-CoA + Alkanate | cytosol | 2.8.3.1, 2.8.3.8 | NODE_1_289752_290591 or NODE_3_857633_858475 | -
rxn08733_c0: Acetyl-CoA:hexanoate-CoA transferase | Acetyl-CoA + Hexanoate <-> Acetate + Hexanoyl-CoA | cytosol | 2.8.3.1, 2.8.3.8 | NODE_1_289752_290591 or NODE_3_857633_858475 | -